phylloquinol biosynthesis in an organism or community that the file does not name
Subsystem of Prokaryote_Universal (emmamglass/reconstructor), a genome-scale metabolic model of an organism or community that the file does not name. It holds 5 reactions.
The model file names no subsystems; reactions are grouped by the subsystem or pathway that their identifiers have in BiGG, VMH, KEGG or MetaCyc, so a group may be only a fragment of its pathway.

1. RXN-7568 (rxn24311_c), EC 2.5.1.-
   1-4-Dihydroxy-2-naphthoate + Phytyl diphosphate -> CO2 + PPi + 2-[(2E,7R,11R)-3,7,11,15-tetramethylhexadec-2-en-1-yl]naphthalene-1,4-diol  (cytosol)

2. RXN-7569 (rxn28342_c), EC 2.1.1.329
   S-Adenosyl-L-methionine + 2-[(2E,7R,11R)-3,7,11,15-tetramethylhexadec-2-en-1-yl]naphthalene-1,4-diol -> S-Adenosyl-homocysteine + H+ + Phytonadiol  (cytosol)

3. Quinone Reductase (rxn36826_c), EC 1.6.5.12, 1.6.5.2
   NADPH + H+ + Demethylphylloquinone <-> NADP + 2-[(2E,7R,11R)-3,7,11,15-tetramethylhexadec-2-en-1-yl]naphthalene-1,4-diol  (cytosol)

4. Quinone Reductase (rxn36904_c), EC 1.6.5.12, 1.6.5.2
   NADPH + H+ + Demethylphylloquinone <-> NADP + 2-[(2E,7R,11R)-3,7,11,15-tetramethylhexadec-2-en-1-yl]naphthalene-1,4-diol  (cytosol)

5. rxn44318_c, EC 2.5.1.130
   Phytyl diphosphate + 1,4-diketo-2-naphthoate -> CO2 + PPi + Demethylphylloquinone  (cytosol)